NparisiiERTm3 (maureencarey/paradigm): Glycolysis / Gluconeogenesis
Organism: an organism or community that the file does not name
20 reactions and 16 genes.
The model file names no subsystems; reactions are grouped by the subsystem or pathway that their identifiers have in BiGG, VMH, KEGG or MetaCyc, so a group may be only a fragment of its pathway.

- D-Glucose 6-phosphate -> D-Fructose 6-phosphate in the cytoplasm. Glucose-6-phosphate isomerase (EC 5.3.1.9), encoded by NEQG_01355-t26_1-p1.
- ATP + D-Fructose 6-phosphate -> ADP + D-Fructose 1,6-bisphosphate + H+ in the cytoplasm. Phosphofructokinase (EC 2.7.1.11), encoded by (NEQG_01454-t26_1-p1 and NEQG_01454-t26_1-p1) or NEQG_01454-t26_1-p1.
- Beta D glucose 6 phosphate -> D-Fructose 6-phosphate in the cytoplasm. Glucose 6 phosphate isomerase (EC 5.3.1.9), encoded by NEQG_01355.
- Beta D glucose 6 phosphate -> Beta-D-Fructose 6-phosphate in the cytoplasm. Glucose-6-phosphate isomerase (g6p-B) (EC 5.3.1.9), encoded by NEQG_01355.
- ATP + Beta-D-Fructose 6-phosphate -> ADP + Beta-D-Fructose 1,6-bisphosphate + H+ in the cytoplasm. Phosphofructokinase (EC 2.7.1.11), encoded by NEQG_01454.
- Beta-D-Fructose 1,6-bisphosphate -> Dihydroxyacetone phosphate + Glyceraldehyde 3-phosphate in the cytoplasm. Fructose-bisphosphate aldolase, flagellar (EC 4.1.2.13), encoded by NEQG_02449-t26_1-p1.
- Dihydroxyacetone phosphate -> Glyceraldehyde 3-phosphate in the cytoplasm. Triose-phosphate isomerase (EC 5.3.1.1), encoded by NEQG_00893-t26_1-p1.
- Glyceraldehyde 3-phosphate + NAD+ + Phosphate -> 3-Phospho-D-glyceroyl phosphate + H+ + NADH in the cytoplasm. Glyceraldehyde-3-phosphate dehydrogenase (EC 1.2.1.12, 1.2.1.59), encoded by NEQG_02598-t26_1-p1.
- 3-Phospho-D-glyceroyl phosphate -> 2 3 Disphospho D glycerate + H+ in the cytoplasm. Diphosphoglyceromutase (EC 5.4.2.4), encoded by NEQG_00056-t26_1-p1.
- 3-Phospho-D-glyceroyl phosphate + H+ + NADPH -> Glyceraldehyde 3-phosphate + NADP+ + Phosphate in the cytoplasm. Glyceraldehyde-3-phosphate dehydrogenase (NAD(P)+) (phosphorylating) (EC 1.2.1.59, 1.2.1.13), encoded by NEQG_02598.
- Beta-D-Fructose 1,6-bisphosphate -> Dihydroxyacetone phosphate + Glyceraldehyde 3-phosphate in the cytoplasm. Fructose-bisphosphate aldolase (EC 4.1.2.13), encoded by NEQG_02449-t26_1-p1.
- Beta-D-Fructose 1,6-bisphosphate -> Dihydroxyacetone phosphate + Glyceraldehyde 3-phosphate in the cytoplasm. Fructose-bisphosphate aldolase, mitochondria (EC 4.1.2.13), encoded by NEQG_02449-t26_1-p1.
- Glycerol 3-phosphate + NAD+ -> Dihydroxyacetone phosphate + H+ + NADH in the cytoplasm. Sn-Glycerol-3-phosphate:NAD+ 2-oxidoreductase Glycerophospholipid metabolism EC:1.1.1.8 (EC 1.1.1.94), encoded by NEQG_02021.
- ADP + H+ + Phosphoenolpyruvate -> ATP + Pyruvate in the cytoplasm. Pyruvate kinase (EC 2.7.1.40), encoded by NEQG_00880-t26_1-p1.
- CoA + NAD+ + Pyruvate -> Acetyl-CoA + CO2 + NADH in the cytoplasm. Pyruvate dehydrogenase (EC 2.3.1.12, 1.8.1.4, 1.2.4.1, 1.2.1.51), encoded by (NEQG_01316-t26_1-p1 and NEQG_01950-t26_1-p1) or NEQG_01316-t26_1-p1 or NEQG_01950-t26_1-p1.
- D-Glycerate 2-phosphate -> H2O + Phosphoenolpyruvate in the cytoplasm. Enolase (EC 4.2.1.11), encoded by NEQG_00552-t26_1-p1.
- D-Glycerate 2-phosphate -> 3-Phospho-D-glycerate in the cytoplasm. Phosphoglycerate mutase (EC 5.4.2.1, 5.4.2.12, 5.4.2.11), encoded by NEQG_00056-t26_1-p1.
- 3-Phospho-D-glycerate + ATP -> 3-Phospho-D-glyceroyl phosphate + ADP in the cytoplasm. Phosphoglycerate kinase (EC 2.7.2.3), encoded by NEQG_00560-t26_1-p1 or NEQG_00893-t26_1-p1.
- 3-Phospho-D-glycerate -> D-Glycerate 2-phosphate in the cytoplasm. Phosphoglycerate mutase, flagellar (EC 5.4.2.1, 5.4.2.12, 5.4.2.11), encoded by NEQG_00056.
- 3-Phospho-D-glycerate -> D-Glycerate 2-phosphate in the cytoplasm. Phosphoglycerate mutase, mitochondria (EC 5.4.2.1, 5.4.2.12, 5.4.2.11), encoded by NEQG_00056.